AGORA2 Escherichia coli DEC10B: Others
Organism: Escherichia coli DEC10B
6 reactions and 8 genes.

reaction | equation | compartment | EC | gene rule | PMID
Carnityl-CoA dehydratse | L-Carnitinyl-CoA ⇌ crotonobetainyl-CoA + Water | cytosol | 4.2.1.149 | WP_000004397.1 or BE88_RS01580 | -
2,3-dihydroxybenzoate adenylate synthase | 2,3-Dihydroxybenzoate + ATP + proton → (2,3-Dihydroxybenzoyl)adenylate + Diphosphate | cytosol | 2.7.7.58 | BE88_RS04990 | -
Protein arginine iminohydrolase | L-Arginyl-Protein + Water + proton ⇌ Ammonium + Protein L-citrulline | cytosol | - | BE88_RS04340 | -
NADPH protein-disulfide oxidoreductase | Nicotinamide adenine dinucleotide phosphate + Protein dithiol ⇌ proton + Nicotinamide adenine dinucleotide phosphate - reduced + Protein disulfide | cytosol | - | BE88_RS28330 | -
triphosphoribosyl-dephospho-CoA synthase | ATP + Dephospho-CoA + proton ⇌ Adenine + 2-(5-triphosphoribosyl)-3-dephospho-CoA | cytosol | - | WP_001295473.1 or BE88_RS18945 | -
Peptide-methionine thioredoxin-disulfide S-oxidoreductase | Water + Peptide-L-methionine + Oxidized thioredoxin ⇌ Peptide-L-methionine (R)-S-oxide + Reduced thioredoxin | cytosol | - | BE88_RS13895 | -